One subsystem of AGORA2 Escherichia coli KTE15, a genome-scale metabolic model of Escherichia coli KTE15, version 2.01: 3 reactions and 2 genes.

1. 3-Hydroxy-OPC4-CoA :NAD+ Oxidoreductase
   3-Hydroxy-OPC4-CoA + Nicotinamide adenine dinucleotide ⇌ 3-Oxo-OPC4-CoA + proton + Nicotinamide adenine dinucleotide - reduced  (cytosol)
   Genes: WCU_RS04875 or WCU_RS13230

2. 3-Hydroxy-OPC6-CoA:NAD+ Oxidoreductase
   3-Hydroxy-OPC6-CoA + Nicotinamide adenine dinucleotide ⇌ 3-Oxo-OPC6-CoA + proton + Nicotinamide adenine dinucleotide - reduced  (cytosol)
   Genes: WCU_RS04875 or WCU_RS13230

3. 3-Hydroxy-OPC8-CoA:NAD+ Oxidoreductase
   3-Hydroxy-OPC8-CoA + Nicotinamide adenine dinucleotide ⇌ 3-Oxo-OPC8-CoA + proton + Nicotinamide adenine dinucleotide - reduced  (cytosol)
   Genes: WCU_RS04875 or WCU_RS13230

Subsystem: Fatty acid biosynthesis